AGORA2 Staphylococcus aureus subsp aureus MRSA252: ROS detoxification
Organism: Staphylococcus aureus subsp aureus MRSA252
3 reactions and 8 genes.

1. Superoxide Dismutase (SPODM), EC 1.15.1.1
   2 proton + 2 superoxide -> Hydrogen peroxide + O2  (cytosol)
   Genes: (SAR_RS08350 or SAR_RS00655) or (SAR_RS08350 or SAR_RS00655)
   KEGG R00275; MetaNetX MNXR104498

2. hydrogen peroxide reductase (thioredoxin) (THIORDXi), EC 1.11.1.7
   Hydrogen peroxide + Reduced thioredoxin -> 2 Water + Oxidized thioredoxin  (cytosol)
   Genes: SAR_RS05710 or SAR_RS04425 or SAR_RS04395 or SAR_RS10555 or SAR_RS13735
   MetaNetX MNXR84323

3. Hydrogen-Peroxide:Hydrogen-Peroxide Oxidoreductase Ec:1.11.1.6 (r0010)
   2 Hydrogen peroxide -> 2 Water + O2  (cytosol)
   Genes: SAR_RS06855
   MetaNetX MNXR1045